One subsystem of 2702.328 (emmamglass/bacterialvaginosis_interactions), a genome-scale metabolic model of Gardnerella vaginalis: 7 reactions and 6 genes.
The model file names no subsystems; reactions are grouped by the subsystem or pathway that their identifiers have in BiGG, VMH, KEGG or MetaCyc, so a group may be only a fragment of its pathway.
The model names genes by KEGG entries, such as gvg:HMPREF0421_20811. These are probably homologs, not this organism's own genes.

1. CTP:phosphatidate cytidyltransferase, EC 2.7.7.41
   CTP + 1,2-diacyl-sn-glycerol 3-phosphate <=> CDP-diacylglycerol + PPi  (cytosol)
   Genes: gvg:HMPREF0421_20811

2. Cdp-Diacylglycerol:Phosphatidylglycerol 3-Phosphatidyltransferase, EC 2.7.8.-
   CDP-diacylglycerol + Phosphatidylglycerol <=> Cardiolipin + CMP + H+  (cytosol)
   Genes: gvg:HMPREF0421_20814

3. CDPdiacylglycerol:sn-glycerol-3-phosphate 3-phosphatidyltransferase, EC 2.7.8.5
   Glycerol-3-phosphate + CDP-diacylglycerol <=> Phosphatidylglycerophosphate + CMP + H+  (cytosol)
   Genes: gvg:HMPREF0421_20870 or gvh:HMPREF9231_0710

4. 1.1.1.8-RXN, EC 1.1.1.94
   NAD + Glycerol-3-phosphate <=> NADH + H+ + Glycerone-phosphate  (cytosol)
   Genes: gvh:HMPREF9231_1244

5. Glycerol-3-Phosphate Dehydrogenase (Nad(P)+)-(Nadp), EC 1.1.1.94
   NADP + Glycerol-3-phosphate <=> NADPH + H+ + Glycerone-phosphate  (cytosol)
   Genes: gvh:HMPREF9231_1244

6. Phsophatidyl-L-serine carboxy-lyase, EC 4.1.1.65
   ps_BS + H+ <=> Phosphatidylethanolamine + CO2  (cytosol)
   Genes: tts:Ththe16_1193

7. CTP:sn-glycerol-3-phosphate cytidylyltransferase, EC 2.7.7.39
   CTP + Glycerol-3-phosphate <=> CDPglycerol + PPi  (cytosol)

Subsystem: Glycerophospholipid metabolism